Acylglycerides metabolism in Homo sapiens
Subsystem of blankName (saracardoso/Metabolic_Models), a genome-scale metabolic model of Homo sapiens. It holds 21 reactions and 39 genes.

- chylomicron -> chylomicron remnant + 77243 TAG-chylomicron pool in the extracellular. MAR00001 (EC 3.1.1.34, 3.1.1.23), encoded by MGLL or ABHD12 or SDC1 or HSPG2 or ABHD6 or LPL or GPIHBP1. PMID 3942763, 1279089, 5057882, 8728311, 16200213. Closed in the default model.
- H2O + TAG-chylomicron pool -> 1,2-diacylglycerol-chylomicron pool + fatty acid-chylomicron pool in the extracellular. MAR00002 (EC 3.1.1.34), encoded by LPL. Closed in the default model.
- 1,2-diacylglycerol-chylomicron pool + H2O -> 1-acylglycerol-chylomicron pool + fatty acid-chylomicron pool in the extracellular. MAR00003 (EC 3.1.1.3), encoded by PNPLA4 or LIPE or PNPLA3 or LIPG or AADAC or DAGLA or DAGLB or LIPC or CEL or PNLIP or PNPLA2 or LIPF or PNLIPRP1 or PNLIPRP3 or PNLIPRP2. PMID 11040182, 1379598, 11812220, 15224187. Closed in the default model.
- 1-acylglycerol-chylomicron pool + H2O -> glycerol + fatty acid-chylomicron pool in the cytosol. MAR00005 (EC 3.1.1.23), encoded by MGLL or ABHD12 or ABHD6. PMID 2318975, 15272052, 8526865, 889853, 9341166. Closed in the default model.
- FAD + sn-glycerol-3-phosphate -> DHAP + FADH2 in the mitochondria. MAR00449 (EC 1.1.5.3), encoded by GPD2. PMID 7821823, 8687421, 8163052. Closed in the default model.
- 1,2-diacylglycerol-LD-PI pool + H2O -> 1-acylglycerol-LD-PI pool + H+ + fatty acid pool in the cytosol. MAR00668 (EC 3.1.1.3), encoded by PNPLA4 or LIPE or PNPLA3 or LIPG or AADAC or DAGLA or DAGLB or LIPC or CEL or PNLIP or PNPLA2 or LIPF or PNLIPRP1 or PNLIPRP3 or PNLIPRP2. PMID 11812220, 15224187.
- 1-acylglycerol-LD-PI pool + H2O -> glycerol + H+ + fatty acid pool in the cytosol. MAR00683 (EC 3.1.1.23), encoded by MGLL or ABHD12 or ABHD6. PMID 15272052, 8526865, 889853, 9341166.
- 1,2-diacylglycerol-LD-PC pool + H2O -> 1-acylglycerol-LD-PC pool + H+ + fatty acid pool in the cytosol. MAR00669 (EC 3.1.1.3), encoded by PNPLA4 or LIPE or PNPLA3 or LIPG or AADAC or DAGLA or DAGLB or LIPC or CEL or PNLIP or PNPLA2 or LIPF or PNLIPRP1 or PNLIPRP3 or PNLIPRP2. PMID 11812220, 15224187. Closed in the default model.
- 1-acylglycerol-LD-PC pool + H2O -> glycerol + H+ + fatty acid pool in the cytosol. MAR00680 (EC 3.1.1.23), encoded by MGLL or ABHD12 or ABHD6. PMID 15272052, 8526865, 889853, 9341166. Closed in the default model.
- 1,2-diacylglycerol-LD-PE pool + H2O -> 1-acylglycerol-LD-PE pool + H+ + fatty acid pool in the cytosol. MAR00670 (EC 3.1.1.3), encoded by PNPLA4 or LIPE or PNPLA3 or LIPG or AADAC or DAGLA or DAGLB or LIPC or CEL or PNLIP or PNPLA2 or LIPF or PNLIPRP1 or PNLIPRP3 or PNLIPRP2. PMID 11812220, 15224187. Closed in the default model.
- 1-acylglycerol-LD-PE pool + H2O -> glycerol + H+ + fatty acid pool in the cytosol. MAR00681 (EC 3.1.1.23), encoded by MGLL or ABHD12 or ABHD6. PMID 15272052, 8526865, 889853, 9341166. Closed in the default model.
- 1,2-diacylglycerol-LD-PS pool + H2O -> 1-acylglycerol-LD-PS pool + H+ + fatty acid pool in the cytosol. MAR00671 (EC 3.1.1.3), encoded by PNPLA4 or LIPE or PNPLA3 or LIPG or AADAC or DAGLA or DAGLB or LIPC or CEL or PNLIP or PNPLA2 or LIPF or PNLIPRP1 or PNLIPRP3 or PNLIPRP2. PMID 11812220, 15224187. Closed in the default model.
- 1-acylglycerol-LD-PS pool + H2O -> glycerol + H+ + fatty acid pool in the cytosol. MAR00682 (EC 3.1.1.23), encoded by MGLL or ABHD12 or ABHD6. PMID 15272052, 8526865, 889853, 9341166. Closed in the default model.
- 1,2-diacylglycerol-LD-SM pool + H2O -> 1-acylglycerol-LD-SM pool + H+ + fatty acid pool in the cytosol. MAR00672 (EC 3.1.1.3), encoded by PNPLA4 or LIPE or PNPLA3 or LIPG or AADAC or DAGLA or DAGLB or LIPC or CEL or PNLIP or PNPLA2 or LIPF or PNLIPRP1 or PNLIPRP3 or PNLIPRP2. PMID 11812220, 15224187. Closed in the default model.
- 1-acylglycerol-LD-SM pool + H2O -> glycerol + H+ + fatty acid pool in the cytosol. MAR00684 (EC 3.1.1.23), encoded by MGLL or ABHD12 or ABHD6. PMID 15272052, 8526865, 889853, 9341166. Closed in the default model.
- DHAP + acyl-CoA pool -> acylglycerone-phosphate + CoA in the cytosol. MAR07588 (EC 2.3.1.42), encoded by GNPAT. Closed in the default model.
- 1,2-diacylglycerol-LD-TAG pool + ATP -> ADP + H+ + phosphatidate-LD-TAG pool in the cytosol. MAR00604 (EC 2.7.1.107), encoded by DGKG or DGKA or DGKD or DGKH or DGKB or DGKQ or DGKZ or DGKE or DGKI or DGKK. Closed in the default model.
- 1,2-diacylglycerol-LD-TAG pool + acyl-CoA pool -> CoA + TAG-LD pool in the cytosol. MAR00605 (EC 2.3.1.20, 2.3.1.22), encoded by DGAT2 or MOGAT3 or MOGAT1 or MOGAT2 or DGAT1. PMID 9789033. Closed in the default model.
- H2O + TAG-LD pool -> 1,2-diacylglycerol-LD-TAG pool + H+ + fatty acid pool in the cytosol. MAR00665 (EC 3.1.1.3), encoded by PNPLA4 or LIPE or PNPLA3 or LIPG or AADAC or DAGLA or DAGLB or LIPC or CEL or PNLIP or PNPLA2 or LIPF or PNLIPRP1 or PNLIPRP3 or PNLIPRP2. PMID 11812220, 15224187. Closed in the default model.
- 1,2-diacylglycerol-LD-TAG pool + H2O -> 1-acylglycerol-LD-TG1 pool + H+ + fatty acid pool in the cytosol. MAR00667 (EC 3.1.1.3), encoded by PNPLA4 or LIPE or PNPLA3 or LIPG or AADAC or DAGLA or DAGLB or LIPC or CEL or PNLIP or PNPLA2 or LIPF or PNLIPRP1 or PNLIPRP3 or PNLIPRP2. PMID 11812220, 15224187. Closed in the default model.
- 1-acylglycerol-LD-TG1 pool + H2O -> glycerol + H+ + fatty acid pool in the cytosol. MAR00679 (EC 3.1.1.23), encoded by MGLL or ABHD12 or ABHD6. PMID 15272052, 8526865, 889853, 9341166. Closed in the default model.